Cardiolipin Biosynthesis CL(i-12:0/15:0/i-15:0/a-17:0) (SMP0232513)

Organism: Homo sapiens
Category: Metabolite Pathway / Metabolic

Description
Cardiolipin (CL) is an important component of the inner mitochondrial membrane where it constitutes about 20% of the total lipid composition. It is essential for the optimal function of numerous enzymes that are involved in mitochondrial energy metabolism (Wikipedia). Cardiolipin biosynthesis occurs mainly in the mitochondria, but there also exists an alternative synthesis route for CDP-diacylglycerol that takes place in the endoplasmic reticulum. This second route may supplement this pathway. All membrane-localized enzymes are coloured dark green in the image. First, dihydroxyacetone phosphate (or glycerone phosphate) from glycolysis is used by the cytosolic enzyme glycerol-3-phosphate dehydrogenase [NAD(+)] to synthesize sn-glycerol 3-phosphate. Second, the mitochondrial outer membrane enzyme glycerol-3-phosphate acyltransferase esterifies an acyl-group to the sn-1 position of sn-glycerol 3-phosphate to form 1-acyl-sn-glycerol 3-phosphate (lysophosphatidic acid or LPA). Third, the enzyme 1-acyl-sn-glycerol-3-phosphate acyltransferase converts LPA into phosphatidic acid (PA or 1,2-diacyl-sn-glycerol 3-phosphate) by esterifying an acyl-group to the sn-2 position of the glycerol backbone. PA is then transferred to the inner mitochondrial membrane to continue cardiolipin synthesis. Fourth, magnesium-dependent phosphatidate cytidylyltransferase catalyzes the conversion of PA into CDP-diacylglycerol. Fifth, CDP-diacylglycerol--glycerol-3-phosphate 3-phosphatidyltransferase synthesizes phosphatidylglycerophosphate (PGP). Sixth, phosphatidylglycerophosphatase and protein-tyrosine phosphatase dephosphorylates PGP to form phosphatidylglycerol (PG). Last, cardiolipin synthase catalyzes the synthesis of cardiolipin by transferring a phosphatidyl group from a second CDP-diacylglycerol to PG. It requires a divalent metal cation cofactor.

Reactions among these elements
1. Dihydroxyacetone phosphate + NADH => Glycerol 3-phosphate + NAD; catalysed by Glycerol-3-phosphate dehydrogenase [NAD(+)], cytoplasmic (GPD1)
2. Isododecanoyl-CoA + Glycerol 3-phosphate => Coenzyme A + LysoPA(i-12:0/0:0); catalysed by Glycerol-3-phosphate acyltransferase (GPAM)

Proteins
Glycerol-3-phosphate dehydrogenase [NAD(+)], cytoplasmic (GPD1, P21695); 1-Acyl-sn-glycerol-3-phosphate acyltransferase epsilon (AGPAT5, Q9NUQ2); Phosphatidate cytidylyltransferase 2 (CDS2, O95674); CDP-diacylglycerol--glycerol-3-phosphate 3-phosphatidyltransferase, mitochondrial (PGS1, Q32NB8); Phosphatidylglycerophosphatase and protein-tyrosine phosphatase 1 (PTPMT1, Q8WUK0); Cardiolipin synthase (CRLS1, Q9UJA2); Glycerol-3-phosphate acyltransferase

Genes in the diagram
GPAM

Metabolites
CDP-DG(i-15:0/a-17:0); Coenzyme A; Cytidine monophosphate; Cytidine triphosphate; Dihydroxyacetone phosphate; Glycerol 3-phosphate; Hydrogen Ion; Isododecanoyl-CoA; LysoPA(i-12:0/0:0); NAD; NADH; Pentadecanoyl-CoA; PG(16:0/16:0); Phosphate; Pyrophosphate; Water

References
PMID 16678169, PMID 21173190, PMID 22409430, PMID 16460752, PMID 24549054, PMID 7772607, PMID 14702039, PMID 17974005